One subsystem of AGORA 1.03 Lactobacillus plantarum JDM1, a genome-scale metabolic model of Lactobacillus plantarum JDM1: 30 reactions and 47 genes.

1. 6-phospho-beta-glucosidase, EC 3.2.1.86
   H2O + Salicin 6-phosphate → 2-(Hydroxymethyl)phenol + D-Glucose 6-phosphate  (cytosol)
   Genes: 644042.15.peg.2303 or 644042.15.peg.2304 or 644042.15.peg.2914 or 644042.15.peg.2901 or 644042.15.peg.1197 or 644042.15.peg.2913 or 644042.15.peg.2591 or 644042.15.peg.373 or 644042.15.peg.2494 or 644042.15.peg.770

2. alpha-D-Glucose 6-phosphate ketol-isomerase, EC 5.1.3.15, 5.3.1.9
   D-Glucose 6-phosphate ⇌ beta-D-glucose 6-phosphate  (cytosol)
   Genes: 644042.15.peg.2076

3. beta-D-Glucose 6-phosphate ketol-isomerase, EC 5.3.1.9
   beta-D-glucose 6-phosphate ⇌ D-Fructose 6-phosphate  (cytosol)
   Genes: 644042.15.peg.2076

4. Phosphofructokinase, EC 2.7.1.11
   ATP + D-Fructose 6-phosphate → ADP + D-Fructose 1,6-bisphosphate + H+  (cytosol)
   Genes: 644042.15.peg.1639

5. Fructose-Bisphosphate Aldolase, EC 4.1.2.13
   D-Fructose 1,6-bisphosphate ⇌ Dihydroxyacetone phosphate + Glyceraldehyde 3-phosphate  (cytosol)
   Genes: 644042.15.peg.292

6. Triose-Phosphate Isomerase, EC 5.3.1.1
   Dihydroxyacetone phosphate ⇌ Glyceraldehyde 3-phosphate  (cytosol)
   Genes: 644042.15.peg.666

7. Glyceraldehyde-3-Phosphate Dehydrogenase, EC 1.2.1.12, 1.2.1.59
   Glyceraldehyde 3-phosphate + NAD+ + phosphate ⇌ 3-Phospho-D-glyceroyl phosphate + H+ + NADH  (cytosol)
   Genes: 644042.15.peg.664

8. Phosphoglycerate Kinase, EC 2.7.2.3
   3-Phospho-D-glycerate + ATP ⇌ 3-Phospho-D-glyceroyl phosphate + ADP  (cytosol)
   Genes: 644042.15.peg.665

9. Glucose-6-Phosphate Isomerase, EC 5.3.1.9
   D-Glucose 6-phosphate ⇌ D-Fructose 6-phosphate  (cytosol)
   Genes: 644042.15.peg.2076

10. phosphoglucomutase
   beta D-Glucose 1-phosphate ⇌ beta-D-glucose 6-phosphate  (cytosol)
   Genes: 644042.15.peg.73 or 644042.15.peg.2987 or 644042.15.peg.25

11. Phosphoglucomutase, EC 5.4.2.2, 5.4.2.5, 5.4.2.8
   D-Glucose 1-phosphate ⇌ D-Glucose 6-phosphate  (cytosol)
   Genes: 644042.15.peg.643

12. Salicin 6 phosphate glucohydrolase
   H2O + Salicin 6-phosphate → 2-(Hydroxymethyl)phenol + beta-D-glucose 6-phosphate  (cytosol)
   Genes: 644042.15.peg.2303 or 644042.15.peg.2304 or 644042.15.peg.2914 or 644042.15.peg.2901 or 644042.15.peg.1197 or 644042.15.peg.2913 or 644042.15.peg.2591 or 644042.15.peg.373 or 644042.15.peg.2494 or 644042.15.peg.770

13. Arbutin 6-phosphate glucohydrolase, EC 3.2.1.86
   Arbutin 6-phosphate + H2O → D-Glucose 6-phosphate + Hydroquinone  (cytosol)
   Genes: 644042.15.peg.2303 or 644042.15.peg.2304 or 644042.15.peg.2914 or 644042.15.peg.2901 or 644042.15.peg.1197 or 644042.15.peg.2913 or 644042.15.peg.2591 or 644042.15.peg.373 or 644042.15.peg.2494 or 644042.15.peg.770

14. Arbutin 6-phosphate glucohydrolase
   Arbutin 6-phosphate + H2O → beta-D-glucose 6-phosphate + Hydroquinone  (cytosol)
   Genes: 644042.15.peg.2303 or 644042.15.peg.2304 or 644042.15.peg.2914 or 644042.15.peg.2901 or 644042.15.peg.1197 or 644042.15.peg.2913 or 644042.15.peg.2591 or 644042.15.peg.373 or 644042.15.peg.2494 or 644042.15.peg.770

15. alcohol dehydrogenase (ethanol), EC 1.1.1.1, 1.1.1.71
   ethanol + NAD+ ⇌ acetaldehyde + H+ + NADH  (cytosol)
   Genes: 644042.15.peg.1434 or 644042.15.peg.3026 or 644042.15.peg.2385 or 644042.15.peg.291 or 644042.15.peg.2518

16. 6-phospho-beta-glucosidase
   6-Phospho-beta-D-glucosyl-(1,4)-D-glucose + H2O → D-Glucose 6-phosphate + D-glucose  (cytosol)
   Genes: 644042.15.peg.2303 or 644042.15.peg.2304 or 644042.15.peg.2914 or 644042.15.peg.2901 or 644042.15.peg.1197 or 644042.15.peg.2913 or 644042.15.peg.2591 or 644042.15.peg.373 or 644042.15.peg.2494 or 644042.15.peg.770

17. aldose 1-epimerase (glucose), reversible
   beta D-glucose ⇌ D-glucose  (cytosol)
   Genes: 644042.15.peg.1491 or 644042.15.peg.701 or 644042.15.peg.2878

18. Hexokinase (D-Glucose:ATP), EC 2.7.1.1, 2.7.1.2
   ATP + D-glucose → ADP + D-Glucose 6-phosphate + H+  (cytosol)
   Genes: 644042.15.peg.1351

19. Enolase, EC 4.2.1.11
   D-Glycerate 2-phosphate ⇌ H2O + Phosphoenolpyruvate  (cytosol)
   Genes: 644042.15.peg.1658 or 644042.15.peg.667

20. Pyruvate Kinase, EC 2.7.1.40
   ADP + H+ + Phosphoenolpyruvate → ATP + pyruvate  (cytosol)
   Genes: 644042.15.peg.1638

21. L-Lactate Dehydrogenase, EC 1.1.1.27
   (S)-lactate + NAD+ ⇌ H+ + NADH + pyruvate  (cytosol)
   Genes: 644042.15.peg.442 or 644042.15.peg.2017 or 644042.15.peg.315 or 644042.15.peg.1076 or 644042.15.peg.1847 or 644042.15.peg.925

22. pyruvate dehydrogenase (lipoamide), EC 1.2.4.1
   H+ + lipoamide + pyruvate → S-Acetyldihydrolipoamide + CO2  (cytosol)

23. pyruvate dehydrogenase (dihydrolipoamide) reversible, EC 2.3.1.12, 2.3.1.168
   S-Acetyldihydrolipoamide + CoA ⇌ Acetyl-CoA + dihydrolipoamide  (cytosol)
   Genes: 644042.15.peg.1849

24. pyruvate dehydrogenase (dihydrolipoamide dehydrogenase)
   dihydrolipoamide + NAD+ → H+ + lipoamide + NADH  (cytosol)
   Genes: 644042.15.peg.1848

25. phosphoenolpyruvate synthase, EC 2.7.9.2
   ATP + H2O + pyruvate → AMP + 2 H+ + Phosphoenolpyruvate + phosphate  (cytosol)
   Genes: 644042.15.peg.1650

26. fructose-1-phosphate kinase, EC 2.7.1.56
   ATP + D-Fructose 1-phosphate → ADP + D-Fructose 1,6-bisphosphate + H+  (cytosol)
   Genes: 644042.15.peg.1799

27. glucose-1-phosphate adenylyltransferase, EC 2.7.7.27
   ATP + D-Glucose 1-phosphate + H+ → ADP alpha-D-glucoside(2-) + Diphosphate  (cytosol)
   Genes: 644042.15.peg.19 and 644042.15.peg.20

28. ATPD-glucose 6-phosphotransferase
   ATP + beta D-glucose → ADP + beta-D-glucose 6-phosphate + H+  (cytosol)
   Genes: 644042.15.peg.1351

29. Phosphofructokinase, EC 2.7.1.11, 2.7.1.144, 2.7.1.56
   ATP + D-Tagatose 6-phosphate → ADP + H+ + D-Tagatose 1,6-biphosphate  (cytosol)
   Genes: 644042.15.peg.1639 or (644042.15.peg.1799 and 644042.15.peg.1799)

30. Phosphoglycerate Mutase, EC 5.4.2.1, 5.4.2.11, 5.4.2.12
   D-Glycerate 2-phosphate ⇌ 3-Phospho-D-glycerate  (cytosol)
   Genes: 644042.3.peg.2547 or 644042.15.peg.2624 or 644042.15.peg.544

Subsystem: Glycolysis/gluconeogenesis